Lactobacillus crispatus strain VMC1 (Tjmoutinho/Lactobacillus): Fatty acid biosynthesis
Organism: Lactobacillus crispatus
18 reactions and 5 genes.
The model file names no subsystems; reactions are grouped by the subsystem or pathway that their identifiers have in BiGG, VMH, KEGG or MetaCyc, so a group may be only a fragment of its pathway.

- NADH + 2 H+ + (2E)-Dodecenoyl-[acp] → NAD + Dodecanoyl-ACP in the cytosol. Dodecanoyl-[acyl-carrier protein]:malonyl-CoA C-acyltransferase(decarboxylating, oxoacyl- and enoyl-reducing) (EC 1.3.1.9, 2.3.1.86), encoded by 47770__SBML_DOTSBML_DOT__peg.1324.
- Dodecanoyl-ACP + Malonyl-acyl-carrierprotein- → CO2 + 3-oxotetradecanoyl-acp + ACP in the cytosol. dodecanoyl-[acyl-carrier-protein]:malonyl-[acyl-carrier-protein] C-acyltransferase (decarboxylating) (EC 2.3.1.179, 2.3.1.180, 2.3.1.41), encoded by (47770__SBML_DOTSBML_DOT__peg.1313 or 47770__SBML_DOTSBML_DOT__peg.1314) and 47770__SBML_DOTSBML_DOT__peg.1318.
- CoA + H+ + hexadecanoyl-acp ⇌ Palmitoyl-CoA + ACP in the cytosol. [Acyl-carrier-protein] acetyltransferase, encoded by 47770__SBML_DOTSBML_DOT__peg.1316.
- H+ + Malonyl-CoA + ACP ⇌ CoA + Malonyl-acyl-carrierprotein- in the cytosol. Malonyl-CoA:[acyl-carrier-protein] S-malonyltransferase (EC 2.3.1.39, 2.3.1.85, 2.3.1.86), encoded by 47770__SBML_DOTSBML_DOT__peg.1316.
- Butyryl-ACP + Malonyl-acyl-carrierprotein- → CO2 + 3-Oxohexanoyl-[acp] + ACP in the cytosol. butyryl-[acyl-carrier protein]:malonyl-[acyl-carrier-protein] C-acyltransferase (decarboxylating) (EC 2.3.1.179, 2.3.1.180, 2.3.1.41), encoded by (47770__SBML_DOTSBML_DOT__peg.1313 or 47770__SBML_DOTSBML_DOT__peg.1314) and 47770__SBML_DOTSBML_DOT__peg.1318.
- Acetyl-CoA + ACP ⇌ CoA + Acetyl-ACP in the cytosol. acetyl-CoA:[acyl-carrier-protein] S-acetyltransferase (EC 2.3.1.179, 2.3.1.180, 2.3.1.38), encoded by (47770__SBML_DOTSBML_DOT__peg.1313 or 47770__SBML_DOTSBML_DOT__peg.1314) and 47770__SBML_DOTSBML_DOT__peg.1318.
- Malonyl-acyl-carrierprotein- + Acetyl-ACP → CO2 + Acetoacetyl-ACP + ACP in the cytosol. Acyl-[acyl-carrier-protein]:malonyl-[acyl-carrier-protein] C-acyltransferase (decarboxylating) (EC 2.3.1.179, 2.3.1.180, 2.3.1.41), encoded by (47770__SBML_DOTSBML_DOT__peg.1313 or 47770__SBML_DOTSBML_DOT__peg.1314) and 47770__SBML_DOTSBML_DOT__peg.1318.
- H+ + Hexanoyl-ACP + Malonyl-acyl-carrierprotein- → CO2 + 3-oxooctanoyl-acp + ACP in the cytosol. hexanoyl-[acyl-carrier protein]:malonyl-[acyl-carrier-protein] C-acyltransferase (decarboxylating) (EC 2.3.1.179, 2.3.1.180, 2.3.1.41), encoded by (47770__SBML_DOTSBML_DOT__peg.1313 or 47770__SBML_DOTSBML_DOT__peg.1314) and 47770__SBML_DOTSBML_DOT__peg.1318.
- Decanoyl-ACP + Malonyl-acyl-carrierprotein- → CO2 + 3-oxododecanoyl-acp + ACP in the cytosol. Decanoyl-[acyl-carrier protein]:malonyl-[acyl-carrier-protein] C-acyltransferase (decarboxylating) (EC 2.3.1.179, 2.3.1.180, 2.3.1.41), encoded by (47770__SBML_DOTSBML_DOT__peg.1313 or 47770__SBML_DOTSBML_DOT__peg.1314) and 47770__SBML_DOTSBML_DOT__peg.1318.
- Myristoyl-ACP + Malonyl-acyl-carrierprotein- → CO2 + 3-oxohexadecanoyl-acp + ACP in the cytosol. Tetradecanoyl-[acyl-carrier protein]:malonyl-[acyl-carrier-protein] C-acyltransferase (decarboxylating) (EC 2.3.1.179, 2.3.1.180, 2.3.1.41), encoded by (47770__SBML_DOTSBML_DOT__peg.1313 or 47770__SBML_DOTSBML_DOT__peg.1314) and 47770__SBML_DOTSBML_DOT__peg.1318.
- Octanoyl-ACP + Malonyl-acyl-carrierprotein- → CO2 + 3-oxodecanoyl-acp + ACP in the cytosol. Octanoyl-[acyl-carrier protein]:malonyl-[acyl-carrier-protein] C-acyltransferase (decarboxylating) (EC 2.3.1.179, 2.3.1.180, 2.3.1.41), encoded by (47770__SBML_DOTSBML_DOT__peg.1313 or 47770__SBML_DOTSBML_DOT__peg.1314) and 47770__SBML_DOTSBML_DOT__peg.1318.
- NADH + 2 H+ + (2E)-Decenoyl-[acp] → NAD + Decanoyl-ACP in the cytosol. Decanoyl-[acyl-carrier protein]:malonyl-CoA C-acyltransferase(decarboxylating, oxoacyl- and enoyl-reducing) (EC 1.3.1.9, 2.3.1.86), encoded by 47770__SBML_DOTSBML_DOT__peg.1324.
- NADH + 2 H+ + But-2-enoyl-[acyl-carrier protein] → NAD + Butyryl-ACP in the cytosol. Butyryl-[acyl-carrier protein]:malonyl-CoA C-acyltransferase(decarboxylating, oxoacyl- and enoyl-reducing) (EC 1.3.1.9, 2.3.1.86), encoded by 47770__SBML_DOTSBML_DOT__peg.1324.
- NADH + H+ + (2E)-Octadecenoyl-[acp] ⇌ NAD + Stearoyl-[acyl-carrier protein] in the cytosol. rxn07579 (EC 1.3.1.-, 1.3.1.9), encoded by 47770__SBML_DOTSBML_DOT__peg.1324.
- NADH + H+ + (2E)-Octenoyl-[acp] → NAD + Octanoyl-ACP in the cytosol. Octanoyl-[acyl-carrier protein]:malonyl-CoA C-acyltransferase(decarboxylating, oxoacyl- and enoyl-reducing) (EC 1.3.1.9, 2.3.1.86), encoded by 47770__SBML_DOTSBML_DOT__peg.1324.
- NADH + H+ + (2E)-Hexadecenoyl-[acp] → NAD + hexadecanoyl-acp in the cytosol. Hexadecanoyl-[acyl-carrier protein]:malonyl-CoA C-acyltransferase(decarboxylating, oxoacyl- and enoyl-reducing) (EC 1.3.1.9, 2.3.1.86), encoded by 47770__SBML_DOTSBML_DOT__peg.1324.
- NADH + 2 H+ + (2E)-Tetradecenoyl-[acp] → NAD + Myristoyl-ACP in the cytosol. Tetradecanoyl-[acyl-carrier protein]:malonyl-CoA C-acyltransferase(decarboxylating, oxoacyl- and enoyl-reducing) (EC 1.3.1.9, 2.3.1.86), encoded by 47770__SBML_DOTSBML_DOT__peg.1324.
- NADH + H+ + (2E)-Hexenoyl-[acp] → NAD + Hexanoyl-ACP in the cytosol. Hexanoyl-[acyl-carrier protein]:malonyl-CoA C-acyltransferase(decarboxylating, oxoacyl- and enoyl-reducing) (EC 1.3.1.9, 2.3.1.86), encoded by 47770__SBML_DOTSBML_DOT__peg.1324.